# Amino sugar and nucleotide sugar metabolism - Lacticaseibacillus paracasei LOCK919
KEGG pathway lcl00520
Organism: Lacticaseibacillus paracasei LOCK919 (Prokaryotes > Bacteria > Bacilli > Lacticaseibacillus)
Derived from the reference map by orthology, which does not show that the pathway is active here.
Class: Metabolism > Glycan biosynthesis and metabolism

UDP-MurNAc biosynthesis, Fru-6P => UDP-MurNAc (module M00995, complete in this genome):
1) D-Fructose 6-phosphate => D-Glucosamine 6-phosphate. L-Glutamine + D-Fructose 6-phosphate <=> L-Glutamate + D-Glucosamine 6-phosphate (R00768, EC 2.6.1.16). Catalysed by glutamine---fructose-6-phosphate transaminase (isomerizing): LOCK919_1174.
2) D-Glucosamine 6-phosphate <=> alpha-D-Glucosamine 1-phosphate. alpha-D-Glucosamine 1-phosphate <=> D-Glucosamine 6-phosphate (R02060, EC 5.4.2.10). Catalysed by phosphoglucosamine mutase: LOCK919_1173.
3) alpha-D-Glucosamine 1-phosphate => N-Acetyl-alpha-D-glucosamine 1-phosphate. Acetyl-CoA + alpha-D-Glucosamine 1-phosphate <=> CoA + N-Acetyl-alpha-D-glucosamine 1-phosphate (R05332, EC 2.3.1.157). Catalysed by bifunctional UDP-N-acetylglucosamine pyrophosphorylase / glucosamine-1-phosphate N-acetyltransferase: LOCK919_2805.
4) N-Acetyl-alpha-D-glucosamine 1-phosphate => UDP-N-acetyl-alpha-D-glucosamine. UTP + N-Acetyl-alpha-D-glucosamine 1-phosphate <=> Diphosphate + UDP-N-acetyl-alpha-D-glucosamine (R00416, EC 2.7.7.23). Catalysed by bifunctional UDP-N-acetylglucosamine pyrophosphorylase / glucosamine-1-phosphate N-acetyltransferase: LOCK919_2805.
5) UDP-N-acetyl-alpha-D-glucosamine => UDP-N-acetyl-3-(1-carboxyvinyl)-D-glucosamine. Phosphoenolpyruvate + UDP-N-acetyl-alpha-D-glucosamine <=> UDP-N-acetyl-3-(1-carboxyvinyl)-D-glucosamine + Orthophosphate (R00660, EC 2.5.1.7). Catalysed by UDP-N-acetylglucosamine 1-carboxyvinyltransferase: LOCK919_2788.
6) UDP-N-acetyl-3-(1-carboxyvinyl)-D-glucosamine => UDP-N-acetylmuramate. UDP-N-acetylmuramate + NAD+ <=> UDP-N-acetyl-3-(1-carboxyvinyl)-D-glucosamine + NADH + H+ (R03191, EC 1.3.1.98). Catalysed by UDP-N-acetylmuramate dehydrogenase: LOCK919_1155. Alternatively: UDP-N-acetylmuramate + NADP+ <=> UDP-N-acetyl-3-(1-carboxyvinyl)-D-glucosamine + NADPH + H+ (R03192, EC 1.3.1.98). Catalysed by UDP-N-acetylmuramate dehydrogenase: LOCK919_1155.

UDP-Glc biosynthesis, Glc => UDP-Glc (module M00549, complete in this genome):
1) alpha-D-Glucose => alpha-D-Glucose 6-phosphate. ATP + alpha-D-Glucose <=> ADP + alpha-D-Glucose 6-phosphate (R01786, EC 2.7.1.2). Catalysed by glucokinase: LOCK919_1830.
2) alpha-D-Glucose 6-phosphate <=> D-Glucose 1-phosphate. D-Glucose 1-phosphate <=> alpha-D-Glucose 6-phosphate (R00959, EC 5.4.2.2). Catalysed by phosphoglucomutase: LOCK919_1094.
3) D-Glucose 1-phosphate <=> UDP-glucose. UTP + D-Glucose 1-phosphate <=> Diphosphate + UDP-glucose (R00289, EC 2.7.7.9). Catalysed by UTP--glucose-1-phosphate uridylyltransferase: LOCK919_1250.

UDP-Gal biosynthesis, Gal => UDP-Gal (module M00554, complete in this genome):
1) alpha-D-Galactose => alpha-D-Galactose 1-phosphate. ATP + alpha-D-Galactose <=> ADP + alpha-D-Galactose 1-phosphate (R01092, EC 2.7.1.6). Catalysed by galactokinase: LOCK919_0765.
2) alpha-D-Galactose 1-phosphate <=> UDP-alpha-D-galactose. UDP-glucose + alpha-D-Galactose 1-phosphate <=> D-Glucose 1-phosphate + UDP-alpha-D-galactose (R00955, EC 2.7.7.12). Catalysed by UDPglucose--hexose-1-phosphate uridylyltransferase: LOCK919_0767.

UDP-Galf biosynthesis, UDP-Glc => UDP-Galf (module M01004, complete in this genome):
1) UDP-glucose <=> UDP-alpha-D-galactose (R00291, EC 5.1.3.2). Catalysed by UDP-glucose 4-epimerase: LOCK919_2181, LOCK919_0766.
2) UDP-alpha-D-galactose <=> UDP-alpha-D-galactofuranose (R00505, EC 5.4.99.9). Catalysed by UDP-galactopyranose mutase: LOCK919_2229.

Further reactions:
D-Fructose 6-phosphate <=> D-Mannose 6-phosphate. D-Mannose 6-phosphate <=> D-Fructose 6-phosphate (R00772, EC 5.3.1.8). Catalysed by mannose-6-phosphate isomerase: LOCK919_0306.
D-Glucosamine 6-phosphate => D-Fructose 6-phosphate. D-Glucosamine 6-phosphate + H2O <=> D-Fructose 6-phosphate + Ammonia (R00765, EC 3.5.99.6). Catalysed by glucosamine-6-phosphate deaminase: LOCK919_3145.
UDP-N-acetyl-alpha-D-glucosamine <=> UDP-N-acetyl-D-mannosamine (R00420, EC 5.1.3.14). Catalysed by UDP-N-acetylglucosamine 2-epimerase (non-hydrolysing): LOCK919_2175.
N-Acetyl-D-glucosamine 6-phosphate => D-Glucosamine 6-phosphate. N-Acetyl-D-glucosamine 6-phosphate + H2O <=> D-Glucosamine 6-phosphate + Acetate (R02059, EC 3.5.1.25). Catalysed by N-acetylglucosamine-6-phosphate deacetylase: LOCK919_1980, LOCK919_0309.
Chitobiose => N-Acetyl-D-glucosamine. Chitobiose + H2O <=> 2 N-Acetyl-D-glucosamine (R00022, EC 3.2.1.52). Catalysed by hexosaminidase: LOCK919_0305.
N-Acetylmuramic acid 6-phosphate <=> N-Acetyl-D-glucosamine 6-phosphate. (R)-Lactate + N-Acetyl-D-glucosamine 6-phosphate <=> N-Acetylmuramic acid 6-phosphate + H2O (R08555, EC 4.2.1.126). Catalysed by N-acetylmuramic acid 6-phosphate etherase: LOCK919_3036, LOCK919_0119.
alpha-D-Glucose 6-phosphate <=> beta-D-Fructose 6-phosphate (R02740, EC 5.3.1.9). Catalysed by glucose-6-phosphate isomerase: LOCK919_1285.
alpha-D-Glucose 6-phosphate <=> D-Fructose 6-phosphate (R13199, EC 5.3.1.9). Catalysed by glucose-6-phosphate isomerase: LOCK919_1285.
D-Glucose 1-phosphate <=> ADP-glucose. ATP + D-Glucose 1-phosphate <=> Diphosphate + ADP-glucose (R00948, EC 2.7.7.27). Catalysed by glucose-1-phosphate adenylyltransferase: LOCK919_2202, LOCK919_2203.
UDP-L-arabinose <=> UDP-L-arabinofuranose (R09009, EC 5.4.99.9). Catalysed by UDP-galactopyranose mutase: LOCK919_2229.
D-Mannose => D-Mannose 6-phosphate. Protein N(pi)-phospho-L-histidine + D-Mannose <=> Protein histidine + D-Mannose 6-phosphate (R02630, EC 2.7.1.191). Catalysed by mannose PTS system EIIA component: LOCK919_0314, LOCK919_0428, LOCK919_0432, LOCK919_3016; mannose PTS system EIIAB component: LOCK919_3092, LOCK919_3038; mannose PTS system EIIC component: LOCK919_0312, LOCK919_0468, LOCK919_0499, LOCK919_3040, LOCK919_3091, LOCK919_0434; mannose PTS system EIID component: LOCK919_0313, LOCK919_0435, LOCK919_0500, LOCK919_3017, LOCK919_3039, LOCK919_3090.
D-Fructose => D-Fructose 6-phosphate. ATP + D-Fructose <=> ADP + D-Fructose 6-phosphate (R00760, EC 2.7.1.4). Catalysed by fructokinase: LOCK919_0405.
D-Glucose => alpha-D-Glucose 6-phosphate. Protein N(pi)-phospho-L-histidine + D-Glucose <=> Protein histidine + alpha-D-Glucose 6-phosphate (R02738, EC 2.7.1.199). Catalysed by maltose/glucose PTS system EIICB component: LOCK919_2935.

Modules complete in this genome:
UDP-Glc biosynthesis, Glc => UDP-Glc (M00549)
UDP-Gal biosynthesis, Gal => UDP-Gal (M00554)
UDP-GlcNAc biosynthesis, prokaryotes, Fru-6P => UDP-GlcNAc (M00909)
UDP-MurNAc biosynthesis, Fru-6P => UDP-MurNAc (M00995)
UDP-Galf biosynthesis, UDP-Glc => UDP-Galf (M01004)
